Transport in Homo sapiens (part 1 of 39)
Subsystem of ecHuman-integrated (HanhanXioyoge/ECOMAP), a genome-scale metabolic model of Homo sapiens. It holds 8982 reactions and 651 genes.
The model file names no subsystems; reactions are grouped by the subsystem or pathway that their identifiers have in BiGG, VMH, KEGG or MetaCyc, so a group may be only a fragment of its pathway.

1. MAR00004
   1-acylglycerol-chylomicron pool [extracellular] → 1-acylglycerol-chylomicron pool [cytosol]

2. MAR00009
   1-acylglycerol-VLDL pool [extracellular] → 1-acylglycerol-VLDL pool [cytosol]

3. MAR00019
   cholesterol-ester pool [extracellular] → cholesterol-ester pool [lysosome]
   Genes: SCARB1

4. MAR03597
   cholesterol-ester pool [lysosome] → cholesterol-ester pool [endoplasmic reticulum]

5. MAR00020
   cholesterol-ester pool [cytosol] ⇌ cholesterol-ester pool [endoplasmic reticulum]

6. MAR00033
   24-oxo-1alpha,23,25-trihydroxyvitamin D3 [cytosol] + 24-oxo-1alpha,23,25-trihydroxyvitamin D3 [mitochondria] + 25-hydroxyvitamin D3-26,23-lactone [cytosol] + 25-hydroxyvitamin D3-26,23-lactone [mitochondria] → vitamin D derivatives [cytosol]

7. 10-Formyltetrahydrofolate Mitochondrial Transport via Diffusion
   10-formyl-THF [cytosol] ⇌ 10-formyl-THF [mitochondria]

8. 5-Hydroxy-L-Tryptophan Secretion via Secretory Vesicle (ATP Driven), EC 1.13.11.52
   5-hydroxy-L-tryptophan [cytosol] + ATP [cytosol] + H2O [cytosol] → 5-hydroxy-L-tryptophan [extracellular] + ADP [cytosol] + H+ [cytosol] + Pi [cytosol]
   Genes: SLC18A1

9. 5-Hydroxy-L-Tryptophan Secretion via Secretory Vesicle (ATP Driven), EC 1.13.11.52
   5-hydroxy-L-tryptophan [cytosol] + ATP [cytosol] + H2O [cytosol] → 5-hydroxy-L-tryptophan [extracellular] + ADP [cytosol] + H+ [cytosol] + Pi [cytosol]
   Genes: SLC18A2

10. Cholesterol Precursor Intracellular Transport
   provitamin D3 [endoplasmic reticulum] ⇌ provitamin D3 [cytosol]

11. Transport of Cholesta-5, 7-Dien-3Beta-Ol, Active Transport, EC 3.1.1.4
   ATP [cytosol] + H2O [cytosol] + provitamin D3 [cytosol] → ADP [cytosol] + H+ [cytosol] + Pi [cytosol] + provitamin D3 [extracellular]

12. Transport of Cholesta-5, 7-Dien-3Beta-Ol, Diffusion, EC 3.1.1.4
   provitamin D3 [cytosol] ⇌ provitamin D3 [extracellular]

13. Acetyl Coenzyme A Transport
   acetyl-CoA [cytosol] ⇌ acetyl-CoA [endoplasmic reticulum]
   Genes: SLC33A1

14. Fatty Acid Intracellular Transport
   (7Z,10Z,13Z,16Z)-docosatetraenoyl-CoA [cytosol] ⇌ (7Z,10Z,13Z,16Z)-docosatetraenoyl-CoA [peroxisome]

15. Adrenaline Secretion via Secretory Vesicle (ATP Driven)
   adrenaline [cytosol] + ATP [cytosol] + H2O [cytosol] → ADP [cytosol] + adrenaline [extracellular] + H+ [cytosol] + Pi [cytosol]
   Genes: SLC18A1

16. MAR09192
   adrenaline [cytosol] ⇌ adrenaline [extracellular]
   Genes: SLC22A2 or SLC29A4 or SLC22A1

17. Adrenaline Secretion via Secretory Vesicle (ATP Driven)
   adrenaline [cytosol] + ATP [cytosol] + H2O [cytosol] → ADP [cytosol] + adrenaline [extracellular] + H+ [cytosol] + Pi [cytosol]
   Genes: SLC18A2

18. V-Type ATPase, H+ Transporting, Lysosomal, EC 3.6.3.14
   ATP [cytosol] + H2O [cytosol] → ADP [cytosol] + H+ [lysosome] + Pi [cytosol]
   Genes: ATP6V0A4 and ATP6V0E1 and ATP6V0B and ATP6V0D2 and ATP6V0C

19. V-Type ATPase, H+ Transporting, Lysosomal, EC 3.6.3.14
   ATP [cytosol] + H2O [cytosol] → ADP [cytosol] + H+ [lysosome] + Pi [cytosol]
   Genes: ATP6V1H and ATP6V1D and ATP6V1A and ATP6V1F and ATP6V1G1 and ATP6V1C2 and ATP6V1B2 and ATP6V1E2

20. V-Type ATPase, H+ Transporting, Lysosomal, EC 3.6.3.14
   ATP [cytosol] + H2O [cytosol] → ADP [cytosol] + H+ [lysosome] + Pi [cytosol]
   Genes: ATP6V1H and ATP6V1D and ATP6V1A and ATP6V1F and ATP6V1E1 and ATP6V1G1 and ATP6V1B2 and ATP6V1C1

21. V-Type ATPase, H+ Transporting, Lysosomal, EC 3.6.3.14
   ATP [cytosol] + H2O [cytosol] → ADP [cytosol] + H+ [lysosome] + Pi [cytosol]
   Genes: ATP6V1H and ATP6V1D and ATP6V1A and ATP6V1B1 and ATP6V1F and ATP6V1E1 and ATP6V1G1 and ATP6V1C1

22. V-Type ATPase, H+ Transporting, Lysosomal, EC 3.6.3.14
   ATP [cytosol] + H2O [cytosol] → ADP [cytosol] + H+ [lysosome] + Pi [cytosol]
   Genes: ATP6V1H and ATP6V1D and ATP6V1A and ATP6V1F and ATP6V1B2 and ATP6V1C1 and ATP6V1G2 and ATP6V1E2

23. V-Type ATPase, H+ Transporting, Lysosomal, EC 3.6.3.14
   ATP [cytosol] + H2O [cytosol] → ADP [cytosol] + H+ [lysosome] + Pi [cytosol]
   Genes: ATP6V1H and ATP6V1D and ATP6V1A and ATP6V1F and ATP6V1C2 and ATP6V1B2 and ATP6V1G2 and ATP6V1E2

24. V-Type ATPase, H+ Transporting, Lysosomal, EC 3.6.3.14
   ATP [cytosol] + H2O [cytosol] → ADP [cytosol] + H+ [lysosome] + Pi [cytosol]
   Genes: ATP6V1H and ATP6V1D and ATP6V1A and ATP6V1F and ATP6V1E1 and ATP6V1B2 and ATP6V1C1 and ATP6V1G2

25. V-Type ATPase, H+ Transporting, Lysosomal, EC 3.6.3.14
   ATP [cytosol] + H2O [cytosol] → ADP [cytosol] + H+ [lysosome] + Pi [cytosol]
   Genes: ATP6V1H and ATP6V1D and ATP6V1A and ATP6V1B1 and ATP6V1F and ATP6V1E1 and ATP6V1G3 and ATP6V1C1

26. V-Type ATPase, H+ Transporting, Lysosomal, EC 3.6.3.14
   ATP [cytosol] + H2O [cytosol] → ADP [cytosol] + H+ [lysosome] + Pi [cytosol]
   Genes: ATP6V1H and ATP6V1D and ATP6V1A and ATP6V1F and ATP6V1C2 and ATP6V1B2 and ATP6V1G3 and ATP6V1E2

27. V-Type ATPase, H+ Transporting, Lysosomal, EC 3.6.3.14
   ATP [cytosol] + H2O [cytosol] → ADP [cytosol] + H+ [lysosome] + Pi [cytosol]
   Genes: ATP6V1H and ATP6V1D and ATP6V1A and ATP6V1B1 and ATP6V1F and ATP6V1E1 and ATP6V1C2 and ATP6V1G2

28. V-Type ATPase, H+ Transporting, Lysosomal, EC 3.6.3.14
   ATP [cytosol] + H2O [cytosol] → ADP [cytosol] + H+ [lysosome] + Pi [cytosol]
   Genes: ATP6V1H and ATP6V1D and ATP6V1A and ATP6V1B1 and ATP6V1F and ATP6V1C2 and ATP6V1G2 and ATP6V1E2

29. V-Type ATPase, H+ Transporting, Lysosomal, EC 3.6.3.14
   ATP [cytosol] + H2O [cytosol] → ADP [cytosol] + H+ [lysosome] + Pi [cytosol]
   Genes: ATP6V0E1 and ATP6V0B and ATP6V0D2 and ATP6V0A2 and ATP6V0C

30. V-Type ATPase, H+ Transporting, Lysosomal, EC 3.6.3.14
   ATP [cytosol] + H2O [cytosol] → ADP [cytosol] + H+ [lysosome] + Pi [cytosol]
   Genes: ATP6V1H and ATP6V1D and ATP6V1A and ATP6V1B1 and ATP6V1F and ATP6V1E1 and ATP6V1C1 and ATP6V1G2

31. V-Type ATPase, H+ Transporting, Lysosomal, EC 3.6.3.14
   ATP [cytosol] + H2O [cytosol] → ADP [cytosol] + H+ [lysosome] + Pi [cytosol]
   Genes: ATP6V1H and ATP6V1D and ATP6V1A and ATP6V1F and ATP6V1B2 and ATP6V1G3 and ATP6V1C1 and ATP6V1E2

32. V-Type ATPase, H+ Transporting, Lysosomal, EC 3.6.3.14
   ATP [cytosol] + H2O [cytosol] → ADP [cytosol] + H+ [lysosome] + Pi [cytosol]
   Genes: ATP6V1H and ATP6V1D and ATP6V1A and ATP6V1F and ATP6V1E1 and ATP6V1B2 and ATP6V1G3 and ATP6V1C1

33. V-Type ATPase, H+ Transporting, Lysosomal, EC 3.6.3.14
   ATP [cytosol] + H2O [cytosol] → ADP [cytosol] + H+ [lysosome] + Pi [cytosol]
   Genes: ATP6V1H and ATP6V1D and ATP6V1A and ATP6V1B1 and ATP6V1F and ATP6V1C1 and ATP6V1G2 and ATP6V1E2

34. V-Type ATPase, H+ Transporting, Lysosomal, EC 3.6.3.14
   ATP [cytosol] + H2O [cytosol] → ADP [cytosol] + H+ [lysosome] + Pi [cytosol]
   Genes: ATP6V1H and ATP6V1D and ATP6V1A and ATP6V1B1 and ATP6V1F and ATP6V1G3 and ATP6V1C1 and ATP6V1E2

35. V-Type ATPase, H+ Transporting, Lysosomal, EC 3.6.3.14
   ATP [cytosol] + H2O [cytosol] → ADP [cytosol] + H+ [lysosome] + Pi [cytosol]
   Genes: ATP6V1H and ATP6V1D and ATP6V1A and ATP6V1F and ATP6V1E1 and ATP6V1C2 and ATP6V1B2 and ATP6V1G3

36. V-Type ATPase, H+ Transporting, Lysosomal, EC 3.6.3.14
   ATP [cytosol] + H2O [cytosol] → ADP [cytosol] + H+ [lysosome] + Pi [cytosol]
   Genes: ATP6V1H and ATP6V1D and ATP6V1A and ATP6V1F and ATP6V1E1 and ATP6V1C2 and ATP6V1B2 and ATP6V1G2

37. V-Type ATPase, H+ Transporting, Lysosomal, EC 3.6.3.14
   ATP [cytosol] + H2O [cytosol] → ADP [cytosol] + H+ [lysosome] + Pi [cytosol]
   Genes: ATP6V1H and ATP6V1D and ATP6V1A and ATP6V1B1 and ATP6V1F and ATP6V1E1 and ATP6V1C2 and ATP6V1G3

38. V-Type ATPase, H+ Transporting, Lysosomal, EC 3.6.3.14
   ATP [cytosol] + H2O [cytosol] → ADP [cytosol] + H+ [lysosome] + Pi [cytosol]
   Genes: ATP6V1H and ATP6V1D and ATP6V1A and ATP6V1B1 and ATP6V1F and ATP6V1C2 and ATP6V1G3 and ATP6V1E2

39. V-Type ATPase, H+ Transporting, Lysosomal, EC 3.6.3.14
   ATP [cytosol] + H2O [cytosol] → ADP [cytosol] + H+ [lysosome] + Pi [cytosol]
   Genes: ATP6V1H and ATP6V1D and ATP6V1A and ATP6V1B1 and ATP6V1F and ATP6V1G1 and ATP6V1C2 and ATP6V1E2

40. V-Type ATPase, H+ Transporting, Lysosomal, EC 3.6.3.14
   ATP [cytosol] + H2O [cytosol] → ADP [cytosol] + H+ [lysosome] + Pi [cytosol]
   Genes: ATP6V0A4 and ATP6V0E1 and ATP6V0B and ATP6V0D1 and ATP6V0C

41. V-Type ATPase, H+ Transporting, Lysosomal, EC 3.6.3.14
   ATP [cytosol] + H2O [cytosol] → ADP [cytosol] + H+ [lysosome] + Pi [cytosol]
   Genes: ATP6V1H and ATP6V1D and ATP6V1A and ATP6V1B1 and ATP6V1F and ATP6V1E1 and ATP6V1G1 and ATP6V1C2

42. V-Type ATPase, H+ Transporting, Lysosomal, EC 3.6.3.14
   ATP [cytosol] + H2O [cytosol] → ADP [cytosol] + H+ [lysosome] + Pi [cytosol]
   Genes: ATP6V1H and ATP6V1D and ATP6V1A and ATP6V1F and ATP6V1E1 and ATP6V1G1 and ATP6V1C2 and ATP6V1B2

43. V-Type ATPase, H+ Transporting, Lysosomal, EC 3.6.3.14
   ATP [cytosol] + H2O [cytosol] → ADP [cytosol] + H+ [lysosome] + Pi [cytosol]
   Genes: ATP6V0A1 and ATP6V0E1 and ATP6V0B and ATP6V0D2 and ATP6V0C

44. V-Type ATPase, H+ Transporting, Lysosomal, EC 3.6.3.14
   ATP [cytosol] + H2O [cytosol] → ADP [cytosol] + H+ [lysosome] + Pi [cytosol]
   Genes: ATP6V0A1 and ATP6V0E1 and ATP6V0B and ATP6V0D1 and ATP6V0C

45. V-Type ATPase, H+ Transporting, Lysosomal, EC 3.6.3.14
   ATP [cytosol] + H2O [cytosol] → ADP [cytosol] + H+ [lysosome] + Pi [cytosol]
   Genes: TCIRG1 and ATP6V0E1 and ATP6V0B and ATP6V0D1 and ATP6V0C

46. V-Type ATPase, H+ Transporting, Lysosomal, EC 3.6.3.14
   ATP [cytosol] + H2O [cytosol] → ADP [cytosol] + H+ [lysosome] + Pi [cytosol]
   Genes: ATP6V0E1 and ATP6V0B and ATP6V0D1 and ATP6V0A2 and ATP6V0C

47. V-Type ATPase, H+ Transporting, Lysosomal, EC 3.6.3.14
   ATP [cytosol] + H2O [cytosol] → ADP [cytosol] + H+ [lysosome] + Pi [cytosol]
   Genes: TCIRG1 and ATP6V0E1 and ATP6V0B and ATP6V0D2 and ATP6V0C and ATP6V1H and ATP6V1D and ATP6V1A and ATP6V1F and ATP6V1G1 and ATP6V1B2 and ATP6V1C1 and ATP6V1E2

48. V-Type ATPase, H+ Transporting, Lysosomal, EC 3.6.3.14
   ATP [cytosol] + H2O [cytosol] → ADP [cytosol] + H+ [lysosome] + Pi [cytosol]
   Genes: ATP6V1H and ATP6V1D and ATP6V1A and ATP6V1B1 and ATP6V1F and ATP6V1G1 and ATP6V1C1 and ATP6V1E2

49. Beta-Tocopherol (Vit. E) Transport
   Beta-Tocopherol [extracellular] → Beta-Tocopherol [cytosol]

50. Benzoate Transport (Diffusion), EC 3.5.1.6
   benzoate [extracellular] ⇌ benzoate [cytosol]

51. Benzene Transporter, Endoplasmic Reticulum
   benzoate [cytosol] ⇌ benzoate [endoplasmic reticulum]

52. Intracellular Transport of Benzoate
   benzoate [cytosol] ⇌ benzoate [mitochondria]

53. Intracellular Transport, EC 1.1.1.197
   CDP-diacylglycerol-LD-PI pool [cytosol] ⇌ CDP-diacylglycerol-LD-PI pool [mitochondria]

54. Fatty Acid Intracellular Transport
   (7Z,10Z,13Z,16Z,19Z)-docosapentaenoyl-CoA [cytosol] ⇌ (7Z,10Z,13Z,16Z,19Z)-docosapentaenoyl-CoA [peroxisome]

55. CO2 Nuclear Transport via Diffusion
   CO2 [nucleus] ⇌ CO2 [cytosol]

56. Crmp Hs Transport, EC 2.7.7.15
   ceramide-1P pool [cytosol] ⇌ ceramide-1P pool [extracellular]

57. Carnitine Transport Peroxisome to Mitochondria
   4,8-dimethylnonanoylcarnitine [peroxisome] ⇌ 4,8-dimethylnonanoylcarnitine [mitochondria]

58. 4, 8 Dimethylnonanoyl Carnitine Transport, Mitochondrial, EC 2.3.1.21
   4,8-dimethylnonanoylcarnitine [cytosol] ⇌ 4,8-dimethylnonanoylcarnitine [mitochondria]

59. (reversible)
   4,8-dimethylnonanoylcarnitine [mitochondria] + L-carnitine [cytosol] → 4,8-dimethylnonanoylcarnitine [cytosol] + L-carnitine [mitochondria]

60. MAR03520
   4,8-dimethylnonanoylcarnitine [cytosol] + L-carnitine [mitochondria] → 4,8-dimethylnonanoylcarnitine [mitochondria] + L-carnitine [cytosol]

61. L-Carnitine Outward Transport (H+ Antiport)
   H+ [extracellular] + L-carnitine [cytosol] → H+ [cytosol] + L-carnitine [extracellular]
   Genes: SLC22A4

62. MAR08676
   L-carnitine [cytosol] ⇌ L-carnitine [extracellular]
   Genes: SLC22A4 or SLC22A5

63. MAR08677_EXP_1
   L-carnitine [extracellular] + Na+ [extracellular] → L-carnitine [cytosol] + Na+ [cytosol]
   Genes: SLC22A16

64. MAR00158_EXP_1
   butyryl-CoA [mitochondria] + L-carnitine [cytosol] → butyryl-CoA [cytosol] + L-carnitine [mitochondria]
   Genes: ELOVL5

65. MAR00157
   butyryl-CoA [cytosol] → butyryl-CoA [mitochondria]

66. MAR00158_EXP_10
   butyryl-CoA [mitochondria] + L-carnitine [cytosol] → butyryl-CoA [cytosol] + L-carnitine [mitochondria]
   Genes: EGFR

67. (reversible)
   butyryl-CoA [cytosol] + L-carnitine [mitochondria] → butyryl-CoA [mitochondria] + L-carnitine [cytosol]
   Genes: ELOVL5

68. MAR00158_EXP_11
   butyryl-CoA [mitochondria] + L-carnitine [cytosol] → butyryl-CoA [cytosol] + L-carnitine [mitochondria]
   Genes: OXSM

69. (reversible)
   butyryl-CoA [cytosol] + L-carnitine [mitochondria] → butyryl-CoA [mitochondria] + L-carnitine [cytosol]
   Genes: EGFR

70. MAR00158_EXP_12
   butyryl-CoA [mitochondria] + L-carnitine [cytosol] → butyryl-CoA [cytosol] + L-carnitine [mitochondria]
   Genes: AGPAT3

71. (reversible)
   butyryl-CoA [cytosol] + L-carnitine [mitochondria] → butyryl-CoA [mitochondria] + L-carnitine [cytosol]
   Genes: OXSM

72. MAR00158_EXP_13
   butyryl-CoA [mitochondria] + L-carnitine [cytosol] → butyryl-CoA [cytosol] + L-carnitine [mitochondria]
   Genes: SLC33A1

73. (reversible)
   butyryl-CoA [cytosol] + L-carnitine [mitochondria] → butyryl-CoA [mitochondria] + L-carnitine [cytosol]
   Genes: AGPAT3

74. MAR00158_EXP_14
   butyryl-CoA [mitochondria] + L-carnitine [cytosol] → butyryl-CoA [cytosol] + L-carnitine [mitochondria]
   Genes: ELOVL6

75. (reversible)
   butyryl-CoA [cytosol] + L-carnitine [mitochondria] → butyryl-CoA [mitochondria] + L-carnitine [cytosol]
   Genes: SLC33A1

76. MAR00158_EXP_15
   butyryl-CoA [mitochondria] + L-carnitine [cytosol] → butyryl-CoA [cytosol] + L-carnitine [mitochondria]
   Genes: ESCO2

77. (reversible)
   butyryl-CoA [cytosol] + L-carnitine [mitochondria] → butyryl-CoA [mitochondria] + L-carnitine [cytosol]
   Genes: ELOVL6

78. MAR00158_EXP_16
   butyryl-CoA [mitochondria] + L-carnitine [cytosol] → butyryl-CoA [cytosol] + L-carnitine [mitochondria]
   Genes: LPCAT4

79. (reversible)
   butyryl-CoA [cytosol] + L-carnitine [mitochondria] → butyryl-CoA [mitochondria] + L-carnitine [cytosol]
   Genes: ESCO2

80. MAR00158_EXP_17
   butyryl-CoA [mitochondria] + L-carnitine [cytosol] → butyryl-CoA [cytosol] + L-carnitine [mitochondria]
   Genes: HYAL3

81. (reversible)
   butyryl-CoA [cytosol] + L-carnitine [mitochondria] → butyryl-CoA [mitochondria] + L-carnitine [cytosol]
   Genes: LPCAT4

82. MAR00158_EXP_18
   butyryl-CoA [mitochondria] + L-carnitine [cytosol] → butyryl-CoA [cytosol] + L-carnitine [mitochondria]
   Genes: ELOVL2

83. (reversible)
   butyryl-CoA [cytosol] + L-carnitine [mitochondria] → butyryl-CoA [mitochondria] + L-carnitine [cytosol]
   Genes: HYAL3

84. MAR00158_EXP_2
   butyryl-CoA [mitochondria] + L-carnitine [cytosol] → butyryl-CoA [cytosol] + L-carnitine [mitochondria]
   Genes: AGPAT4

85. (reversible)
   butyryl-CoA [cytosol] + L-carnitine [mitochondria] → butyryl-CoA [mitochondria] + L-carnitine [cytosol]
   Genes: ELOVL2

86. MAR00158_EXP_3
   butyryl-CoA [mitochondria] + L-carnitine [cytosol] → butyryl-CoA [cytosol] + L-carnitine [mitochondria]
   Genes: PNPLA3

87. (reversible)
   butyryl-CoA [cytosol] + L-carnitine [mitochondria] → butyryl-CoA [mitochondria] + L-carnitine [cytosol]
   Genes: AGPAT4

88. MAR00158_EXP_4
   butyryl-CoA [mitochondria] + L-carnitine [cytosol] → butyryl-CoA [cytosol] + L-carnitine [mitochondria]
   Genes: TAFAZZIN

89. (reversible)
   butyryl-CoA [cytosol] + L-carnitine [mitochondria] → butyryl-CoA [mitochondria] + L-carnitine [cytosol]
   Genes: PNPLA3

90. MAR00158_EXP_5
   butyryl-CoA [mitochondria] + L-carnitine [cytosol] → butyryl-CoA [cytosol] + L-carnitine [mitochondria]
   Genes: LPCAT3

91. (reversible)
   butyryl-CoA [cytosol] + L-carnitine [mitochondria] → butyryl-CoA [mitochondria] + L-carnitine [cytosol]
   Genes: TAFAZZIN

92. MAR00158_EXP_6
   butyryl-CoA [mitochondria] + L-carnitine [cytosol] → butyryl-CoA [cytosol] + L-carnitine [mitochondria]
   Genes: LPGAT1

93. (reversible)
   butyryl-CoA [cytosol] + L-carnitine [mitochondria] → butyryl-CoA [mitochondria] + L-carnitine [cytosol]
   Genes: LPCAT3

94. MAR00158_EXP_7
   butyryl-CoA [mitochondria] + L-carnitine [cytosol] → butyryl-CoA [cytosol] + L-carnitine [mitochondria]
   Genes: MBOAT7

95. (reversible)
   butyryl-CoA [cytosol] + L-carnitine [mitochondria] → butyryl-CoA [mitochondria] + L-carnitine [cytosol]
   Genes: LPGAT1

96. MAR00158_EXP_8
   butyryl-CoA [mitochondria] + L-carnitine [cytosol] → butyryl-CoA [cytosol] + L-carnitine [mitochondria]
   Genes: ESCO1

97. (reversible)
   butyryl-CoA [cytosol] + L-carnitine [mitochondria] → butyryl-CoA [mitochondria] + L-carnitine [cytosol]
   Genes: MBOAT7

98. MAR00158_EXP_9
   butyryl-CoA [mitochondria] + L-carnitine [cytosol] → butyryl-CoA [cytosol] + L-carnitine [mitochondria]
   Genes: MBOAT2

99. (reversible)
   butyryl-CoA [cytosol] + L-carnitine [mitochondria] → butyryl-CoA [mitochondria] + L-carnitine [cytosol]
   Genes: ESCO1

100. MAR00160
   L-carnitine [cytosol] + O-butanoylcarnitine [mitochondria] → L-carnitine [mitochondria] + O-butanoylcarnitine [cytosol]
   Genes: SLC25A20

101. (reversible)
   butyryl-CoA [cytosol] + L-carnitine [mitochondria] → butyryl-CoA [mitochondria] + L-carnitine [cytosol]
   Genes: MBOAT2

102. (reversible)
   L-carnitine [cytosol] + L-octanoylcarnitine [mitochondria] → L-carnitine [mitochondria] + L-octanoylcarnitine [cytosol]
   Genes: SLC25A20

103. (reversible)
   L-carnitine [mitochondria] + O-butanoylcarnitine [cytosol] → L-carnitine [cytosol] + O-butanoylcarnitine [mitochondria]
   Genes: SLC25A20

104. Facilitated Diffusion
   L-carnitine [cytosol] + L-palmitoylcarnitine [peroxisome] → L-carnitine [peroxisome] + L-palmitoylcarnitine [cytosol]

105. Facilitated Diffusion (reversible)
   L-carnitine [peroxisome] + L-palmitoylcarnitine [cytosol] → L-carnitine [cytosol] + L-palmitoylcarnitine [peroxisome]

106. Facilitated Diffusion
   L-carnitine [cytosol] + linoleic-carnitine [peroxisome] → L-carnitine [peroxisome] + linoleic-carnitine [cytosol]

107. MAR03026
   L-carnitine [cytosol] ⇌ L-carnitine [peroxisome]
   Genes: SLC22A5

108. (reversible)
   L-carnitine [peroxisome] + malonyl-carnitine [cytosol] → L-carnitine [cytosol] + malonyl-carnitine [peroxisome]

109. Facilitated Diffusion
   arachidonyl-carnitine [peroxisome] + L-carnitine [cytosol] → arachidonyl-carnitine [cytosol] + L-carnitine [peroxisome]

110. Arachidonic Acid Transport into the Mitochondria
   arachidonyl-carnitine [cytosol] ⇌ arachidonyl-carnitine [mitochondria]
   Genes: SLC25A20

111. MAR02757_EXP_1
   arachidonyl-carnitine [mitochondria] + L-carnitine [cytosol] → arachidonyl-carnitine [cytosol] + L-carnitine [mitochondria]
   Genes: SLC22A9

112. (reversible)
   arachidonyl-carnitine [cytosol] + L-carnitine [mitochondria] → arachidonyl-carnitine [mitochondria] + L-carnitine [cytosol]
   Genes: SLC22A9

113. MAR02757_EXP_2
   arachidonyl-carnitine [mitochondria] + L-carnitine [cytosol] → arachidonyl-carnitine [cytosol] + L-carnitine [mitochondria]
   Genes: SLC22A1

114. (reversible)
   arachidonyl-carnitine [cytosol] + L-carnitine [mitochondria] → arachidonyl-carnitine [mitochondria] + L-carnitine [cytosol]
   Genes: SLC22A1

115. MAR02757_EXP_3
   arachidonyl-carnitine [mitochondria] + L-carnitine [cytosol] → arachidonyl-carnitine [cytosol] + L-carnitine [mitochondria]
   Genes: SLC25A20

116. (reversible)
   arachidonyl-carnitine [cytosol] + L-carnitine [mitochondria] → arachidonyl-carnitine [mitochondria] + L-carnitine [cytosol]
   Genes: SLC25A20

117. MAR02757_EXP_4
   arachidonyl-carnitine [mitochondria] + L-carnitine [cytosol] → arachidonyl-carnitine [cytosol] + L-carnitine [mitochondria]
   Genes: SLC25A29

118. (reversible)
   arachidonyl-carnitine [cytosol] + L-carnitine [mitochondria] → arachidonyl-carnitine [mitochondria] + L-carnitine [cytosol]
   Genes: SLC25A29

119. MAR02757_EXP_5
   arachidonyl-carnitine [mitochondria] + L-carnitine [cytosol] → arachidonyl-carnitine [cytosol] + L-carnitine [mitochondria]
   Genes: SLC22A4

120. (reversible)
   arachidonyl-carnitine [cytosol] + L-carnitine [mitochondria] → arachidonyl-carnitine [mitochondria] + L-carnitine [cytosol]
   Genes: SLC22A4

121. Active Transport (reversible)
   L-carnitine [cytosol] + propanoyl-CoA [mitochondria] → L-carnitine [mitochondria] + propanoyl-CoA [cytosol]

122. MAR00162
   L-carnitine [mitochondria] + L-octanoylcarnitine [cytosol] → L-carnitine [cytosol] + L-octanoylcarnitine [mitochondria]
   Genes: SLC25A20

123. Utilized Transport (reversible)
   arachidonate [endoplasmic reticulum] + L-carnitine [cytosol] → arachidonate [cytosol] + L-carnitine [endoplasmic reticulum]

124. Intracellular Transport
   arachidonate [cytosol] ⇌ arachidonate [endoplasmic reticulum]

125. MAR00411
   arachidonate [cytosol] + ATP [cytosol] + H2O [cytosol] → ADP [cytosol] + arachidonate [extracellular] + H+ [cytosol] + Pi [cytosol]
   Genes: ABCA1

126. MAR00408
   arachidonate [extracellular] → arachidonate [cytosol]
   Genes: SLC27A6 or FABP3 or SLC27A1 or CD36 or SLC27A3 or FABP2 or FABP1 or FABP7 or FABP5 or SLC27A4 or FABP6 or FABP4 or FABP12 or FABP9

127. MAR00984
   arachidonate [cytosol] ⇌ arachidonate [nucleus]

128. ATP-Binding Cassette (ABC) Tcdb:3.A.1.203.3
   arachidonate [cytosol] + ATP [cytosol] + H2O [cytosol] → ADP [cytosol] + arachidonate [peroxisome] + H+ [cytosol] + Pi [cytosol]
   Genes: ABCD1

129. Utilized Transport
   arachidonate [cytosol] + L-carnitine [endoplasmic reticulum] → arachidonate [endoplasmic reticulum] + L-carnitine [cytosol]

130. Utilized Transport (reversible)
   L-carnitine [cytosol] + palmitate [endoplasmic reticulum] → L-carnitine [endoplasmic reticulum] + palmitate [cytosol]

131. Utilized Transport
   L-carnitine [endoplasmic reticulum] + palmitate [cytosol] → L-carnitine [cytosol] + palmitate [endoplasmic reticulum]

132. Utilized Transport (reversible)
   L-carnitine [cytosol] + oleate [endoplasmic reticulum] → L-carnitine [endoplasmic reticulum] + oleate [cytosol]

133. Utilized Transport
   L-carnitine [endoplasmic reticulum] + oleate [cytosol] → L-carnitine [cytosol] + oleate [endoplasmic reticulum]

134. Utilized Transport (reversible)
   L-carnitine [cytosol] + stearidonic acid [endoplasmic reticulum] → L-carnitine [endoplasmic reticulum] + stearidonic acid [cytosol]

135. Utilized Transport
   L-carnitine [endoplasmic reticulum] + stearidonic acid [cytosol] → L-carnitine [cytosol] + stearidonic acid [endoplasmic reticulum]

136. Utilized Transport (reversible)
   L-carnitine [cytosol] + linoleate [endoplasmic reticulum] → L-carnitine [endoplasmic reticulum] + linoleate [cytosol]

137. Utilized Transport
   L-carnitine [endoplasmic reticulum] + linoleate [cytosol] → L-carnitine [cytosol] + linoleate [endoplasmic reticulum]

138. Utilized Transport
   gamma-linolenate [endoplasmic reticulum] + L-carnitine [cytosol] → gamma-linolenate [cytosol] + L-carnitine [endoplasmic reticulum]

139. MAR00403
   ATP [cytosol] + gamma-linolenate [cytosol] + H2O [cytosol] → ADP [cytosol] + gamma-linolenate [extracellular] + H+ [cytosol] + Pi [cytosol]
   Genes: ABCA1

140. MAR00400
   gamma-linolenate [extracellular] → gamma-linolenate [cytosol]
   Genes: SLC27A6 or FABP3 or SLC27A1 or CD36 or SLC27A3 or FABP2 or FABP1 or FABP7 or FABP5 or SLC27A4 or FABP6 or FABP4 or FABP12 or FABP9

141. Utilized Transport
   L-carnitine [endoplasmic reticulum] + palmitolate [cytosol] → L-carnitine [cytosol] + palmitolate [endoplasmic reticulum]

142. Utilized Transport
   L-carnitine [cytosol] + linolenate [endoplasmic reticulum] → L-carnitine [endoplasmic reticulum] + linolenate [cytosol]

143. MAR02777
   L-carnitine [cytosol] ⇌ L-carnitine [endoplasmic reticulum]
   Genes: SLC22A5

144. (reversible)
   L-carnitine [endoplasmic reticulum] + O-acetylcarnitine [cytosol] → L-carnitine [cytosol] + O-acetylcarnitine [endoplasmic reticulum]
   Genes: SLC22A5

145. Utilized Transport (reversible)
   L-carnitine [cytosol] + palmitolate [endoplasmic reticulum] → L-carnitine [endoplasmic reticulum] + palmitolate [cytosol]

146. (reversible)
   L-carnitine [endoplasmic reticulum] + malonyl-carnitine [cytosol] → L-carnitine [cytosol] + malonyl-carnitine [endoplasmic reticulum]
   Genes: SLC25A20

147. Utilized Transport
   dihomo-gamma-linolenate [endoplasmic reticulum] + L-carnitine [cytosol] → dihomo-gamma-linolenate [cytosol] + L-carnitine [endoplasmic reticulum]

148. MAR00407
   ATP [cytosol] + dihomo-gamma-linolenate [cytosol] + H2O [cytosol] → ADP [cytosol] + dihomo-gamma-linolenate [extracellular] + H+ [cytosol] + Pi [cytosol]
   Genes: ABCA1

149. MAR00404
   dihomo-gamma-linolenate [extracellular] → dihomo-gamma-linolenate [cytosol]
   Genes: SLC27A6 or FABP3 or SLC27A1 or CD36 or SLC27A3 or FABP2 or FABP1 or FABP7 or FABP5 or SLC27A4 or FABP6 or FABP4 or FABP12 or FABP9

150. (reversible)
   L-carnitine [endoplasmic reticulum] + malonyl-carnitine [cytosol] → L-carnitine [cytosol] + malonyl-carnitine [endoplasmic reticulum]
   Genes: SLC25A29

151. MAR02590
   L-carnitine [cytosol] → L-carnitine [mitochondria]
   Genes: SLC25A20

152. Active Transport
   L-carnitine [mitochondria] + propanoyl-CoA [cytosol] → L-carnitine [cytosol] + propanoyl-CoA [mitochondria]

153. MAR02596_EXP_1
   L-carnitine [cytosol] + O-propanoylcarnitine [mitochondria] → L-carnitine [mitochondria] + O-propanoylcarnitine [cytosol]
   Genes: SLC25A20

154. MAR02592_EXP_1
   L-carnitine [mitochondria] + O-acetylcarnitine [cytosol] → L-carnitine [cytosol] + O-acetylcarnitine [mitochondria]
   Genes: SLC25A20

155. MAR02596_EXP_2
   L-carnitine [cytosol] + O-propanoylcarnitine [mitochondria] → L-carnitine [mitochondria] + O-propanoylcarnitine [cytosol]
   Genes: SLC25A29

156. MAR02592_EXP_2
   L-carnitine [mitochondria] + O-acetylcarnitine [cytosol] → L-carnitine [cytosol] + O-acetylcarnitine [mitochondria]
   Genes: SLC25A29

157. MAR02603_EXP_1
   dodecanoylcarnitine [mitochondria] + L-carnitine [cytosol] → dodecanoylcarnitine [cytosol] + L-carnitine [mitochondria]
   Genes: SLC22A9

158. (reversible)
   dodecanoylcarnitine [cytosol] + L-carnitine [mitochondria] → dodecanoylcarnitine [mitochondria] + L-carnitine [cytosol]
   Genes: SLC22A9

159. MAR02603_EXP_2
   dodecanoylcarnitine [mitochondria] + L-carnitine [cytosol] → dodecanoylcarnitine [cytosol] + L-carnitine [mitochondria]
   Genes: SLC22A1

160. (reversible)
   dodecanoylcarnitine [cytosol] + L-carnitine [mitochondria] → dodecanoylcarnitine [mitochondria] + L-carnitine [cytosol]
   Genes: SLC22A1

161. MAR02603_EXP_3
   dodecanoylcarnitine [mitochondria] + L-carnitine [cytosol] → dodecanoylcarnitine [cytosol] + L-carnitine [mitochondria]
   Genes: SLC25A20

162. (reversible)
   dodecanoylcarnitine [cytosol] + L-carnitine [mitochondria] → dodecanoylcarnitine [mitochondria] + L-carnitine [cytosol]
   Genes: SLC25A20

163. MAR02603_EXP_4
   dodecanoylcarnitine [mitochondria] + L-carnitine [cytosol] → dodecanoylcarnitine [cytosol] + L-carnitine [mitochondria]
   Genes: SLC25A29

164. (reversible)
   dodecanoylcarnitine [cytosol] + L-carnitine [mitochondria] → dodecanoylcarnitine [mitochondria] + L-carnitine [cytosol]
   Genes: SLC25A29

165. MAR02603_EXP_5
   dodecanoylcarnitine [mitochondria] + L-carnitine [cytosol] → dodecanoylcarnitine [cytosol] + L-carnitine [mitochondria]
   Genes: SLC22A4

166. (reversible)
   dodecanoylcarnitine [cytosol] + L-carnitine [mitochondria] → dodecanoylcarnitine [mitochondria] + L-carnitine [cytosol]
   Genes: SLC22A4

167. MAR02606_EXP_1
   L-carnitine [cytosol] + tridecanoylcarnitine [mitochondria] → L-carnitine [mitochondria] + tridecanoylcarnitine [cytosol]
   Genes: SLC22A9

168. (reversible)
   L-carnitine [mitochondria] + O-propanoylcarnitine [cytosol] → L-carnitine [cytosol] + O-propanoylcarnitine [mitochondria]
   Genes: SLC25A20

169. MAR02606_EXP_2
   L-carnitine [cytosol] + tridecanoylcarnitine [mitochondria] → L-carnitine [mitochondria] + tridecanoylcarnitine [cytosol]
   Genes: SLC22A1

170. (reversible)
   L-carnitine [mitochondria] + O-propanoylcarnitine [cytosol] → L-carnitine [cytosol] + O-propanoylcarnitine [mitochondria]
   Genes: SLC25A29

171. MAR02606_EXP_3
   L-carnitine [cytosol] + tridecanoylcarnitine [mitochondria] → L-carnitine [mitochondria] + tridecanoylcarnitine [cytosol]
   Genes: SLC25A20

172. MAR02600_EXP_1
   L-carnitine [mitochondria] + malonyl-carnitine [cytosol] → L-carnitine [cytosol] + malonyl-carnitine [mitochondria]
   Genes: SLC22A9

173. MAR02606_EXP_4
   L-carnitine [cytosol] + tridecanoylcarnitine [mitochondria] → L-carnitine [mitochondria] + tridecanoylcarnitine [cytosol]
   Genes: SLC25A29

174. MAR02600_EXP_2
   L-carnitine [mitochondria] + malonyl-carnitine [cytosol] → L-carnitine [cytosol] + malonyl-carnitine [mitochondria]
   Genes: SLC22A1

175. MAR02606_EXP_5
   L-carnitine [cytosol] + tridecanoylcarnitine [mitochondria] → L-carnitine [mitochondria] + tridecanoylcarnitine [cytosol]
   Genes: SLC22A4

176. MAR02600_EXP_3
   L-carnitine [mitochondria] + malonyl-carnitine [cytosol] → L-carnitine [cytosol] + malonyl-carnitine [mitochondria]
   Genes: SLC25A20

177. MAR02609_EXP_1
   L-carnitine [cytosol] + tetradecanoylcarnitine [mitochondria] → L-carnitine [mitochondria] + tetradecanoylcarnitine [cytosol]
   Genes: SLC22A9

178. MAR02600_EXP_4
   L-carnitine [mitochondria] + malonyl-carnitine [cytosol] → L-carnitine [cytosol] + malonyl-carnitine [mitochondria]
   Genes: SLC25A29

179. MAR02609_EXP_2
   L-carnitine [cytosol] + tetradecanoylcarnitine [mitochondria] → L-carnitine [mitochondria] + tetradecanoylcarnitine [cytosol]
   Genes: SLC22A1

180. MAR02600_EXP_5
   L-carnitine [mitochondria] + malonyl-carnitine [cytosol] → L-carnitine [cytosol] + malonyl-carnitine [mitochondria]
   Genes: SLC22A4

181. MAR02609_EXP_3
   L-carnitine [cytosol] + tetradecanoylcarnitine [mitochondria] → L-carnitine [mitochondria] + tetradecanoylcarnitine [cytosol]
   Genes: SLC25A20

182. (reversible)
   L-carnitine [mitochondria] + tridecanoylcarnitine [cytosol] → L-carnitine [cytosol] + tridecanoylcarnitine [mitochondria]
   Genes: SLC22A9

183. MAR02609_EXP_4
   L-carnitine [cytosol] + tetradecanoylcarnitine [mitochondria] → L-carnitine [mitochondria] + tetradecanoylcarnitine [cytosol]
   Genes: SLC25A29

184. (reversible)
   L-carnitine [mitochondria] + tridecanoylcarnitine [cytosol] → L-carnitine [cytosol] + tridecanoylcarnitine [mitochondria]
   Genes: SLC22A1

185. MAR02609_EXP_5
   L-carnitine [cytosol] + tetradecanoylcarnitine [mitochondria] → L-carnitine [mitochondria] + tetradecanoylcarnitine [cytosol]
   Genes: SLC22A4

186. (reversible)
   L-carnitine [mitochondria] + tridecanoylcarnitine [cytosol] → L-carnitine [cytosol] + tridecanoylcarnitine [mitochondria]
   Genes: SLC25A20

187. MAR02612_EXP_1
   L-carnitine [cytosol] + tetradecenoylcarnitine(5) [mitochondria] → L-carnitine [mitochondria] + tetradecenoylcarnitine(5) [cytosol]
   Genes: SLC22A9

188. (reversible)
   L-carnitine [mitochondria] + tridecanoylcarnitine [cytosol] → L-carnitine [cytosol] + tridecanoylcarnitine [mitochondria]
   Genes: SLC25A29

189. MAR02612_EXP_2
   L-carnitine [cytosol] + tetradecenoylcarnitine(5) [mitochondria] → L-carnitine [mitochondria] + tetradecenoylcarnitine(5) [cytosol]
   Genes: SLC22A1

190. (reversible)
   L-carnitine [mitochondria] + tridecanoylcarnitine [cytosol] → L-carnitine [cytosol] + tridecanoylcarnitine [mitochondria]
   Genes: SLC22A4

191. MAR02612_EXP_3
   L-carnitine [cytosol] + tetradecenoylcarnitine(5) [mitochondria] → L-carnitine [mitochondria] + tetradecenoylcarnitine(5) [cytosol]
   Genes: SLC25A20

192. (reversible)
   L-carnitine [mitochondria] + tetradecanoylcarnitine [cytosol] → L-carnitine [cytosol] + tetradecanoylcarnitine [mitochondria]
   Genes: SLC22A9

193. MAR02612_EXP_4
   L-carnitine [cytosol] + tetradecenoylcarnitine(5) [mitochondria] → L-carnitine [mitochondria] + tetradecenoylcarnitine(5) [cytosol]
   Genes: SLC25A29

194. (reversible)
   L-carnitine [mitochondria] + tetradecanoylcarnitine [cytosol] → L-carnitine [cytosol] + tetradecanoylcarnitine [mitochondria]
   Genes: SLC22A1

195. MAR02612_EXP_5
   L-carnitine [cytosol] + tetradecenoylcarnitine(5) [mitochondria] → L-carnitine [mitochondria] + tetradecenoylcarnitine(5) [cytosol]
   Genes: SLC22A4

196. (reversible)
   L-carnitine [mitochondria] + tetradecanoylcarnitine [cytosol] → L-carnitine [cytosol] + tetradecanoylcarnitine [mitochondria]
   Genes: SLC25A20

197. MAR02616_EXP_1
   L-carnitine [cytosol] + tetradecenoylcarnitine(7) [mitochondria] → L-carnitine [mitochondria] + tetradecenoylcarnitine(7) [cytosol]
   Genes: SLC22A9

198. (reversible)
   L-carnitine [mitochondria] + tetradecanoylcarnitine [cytosol] → L-carnitine [cytosol] + tetradecanoylcarnitine [mitochondria]
   Genes: SLC25A29

199. MAR02616_EXP_2
   L-carnitine [cytosol] + tetradecenoylcarnitine(7) [mitochondria] → L-carnitine [mitochondria] + tetradecenoylcarnitine(7) [cytosol]
   Genes: SLC22A1

200. (reversible)
   L-carnitine [mitochondria] + tetradecanoylcarnitine [cytosol] → L-carnitine [cytosol] + tetradecanoylcarnitine [mitochondria]
   Genes: SLC22A4

201. MAR02616_EXP_3
   L-carnitine [cytosol] + tetradecenoylcarnitine(7) [mitochondria] → L-carnitine [mitochondria] + tetradecenoylcarnitine(7) [cytosol]
   Genes: SLC25A20

202. (reversible)
   L-carnitine [mitochondria] + tetradecenoylcarnitine(5) [cytosol] → L-carnitine [cytosol] + tetradecenoylcarnitine(5) [mitochondria]
   Genes: SLC22A9

203. MAR02616_EXP_4
   L-carnitine [cytosol] + tetradecenoylcarnitine(7) [mitochondria] → L-carnitine [mitochondria] + tetradecenoylcarnitine(7) [cytosol]
   Genes: SLC25A29

204. (reversible)
   L-carnitine [mitochondria] + tetradecenoylcarnitine(5) [cytosol] → L-carnitine [cytosol] + tetradecenoylcarnitine(5) [mitochondria]
   Genes: SLC22A1

205. MAR02616_EXP_5
   L-carnitine [cytosol] + tetradecenoylcarnitine(7) [mitochondria] → L-carnitine [mitochondria] + tetradecenoylcarnitine(7) [cytosol]
   Genes: SLC22A4

206. (reversible)
   L-carnitine [mitochondria] + tetradecenoylcarnitine(5) [cytosol] → L-carnitine [cytosol] + tetradecenoylcarnitine(5) [mitochondria]
   Genes: SLC25A20

207. MAR02621_EXP_1
   L-carnitine [cytosol] + tetradecenoylcarnitine(9) [mitochondria] → L-carnitine [mitochondria] + tetradecenoylcarnitine(9) [cytosol]
   Genes: SLC22A9

208. (reversible)
   L-carnitine [mitochondria] + tetradecenoylcarnitine(5) [cytosol] → L-carnitine [cytosol] + tetradecenoylcarnitine(5) [mitochondria]
   Genes: SLC25A29

209. MAR02621_EXP_2
   L-carnitine [cytosol] + tetradecenoylcarnitine(9) [mitochondria] → L-carnitine [mitochondria] + tetradecenoylcarnitine(9) [cytosol]
   Genes: SLC22A1

210. (reversible)
   L-carnitine [mitochondria] + tetradecenoylcarnitine(5) [cytosol] → L-carnitine [cytosol] + tetradecenoylcarnitine(5) [mitochondria]
   Genes: SLC22A4

211. MAR02621_EXP_3
   L-carnitine [cytosol] + tetradecenoylcarnitine(9) [mitochondria] → L-carnitine [mitochondria] + tetradecenoylcarnitine(9) [cytosol]
   Genes: SLC25A20

212. (reversible)
   L-carnitine [mitochondria] + tetradecenoylcarnitine(7) [cytosol] → L-carnitine [cytosol] + tetradecenoylcarnitine(7) [mitochondria]
   Genes: SLC22A9

213. MAR02621_EXP_4
   L-carnitine [cytosol] + tetradecenoylcarnitine(9) [mitochondria] → L-carnitine [mitochondria] + tetradecenoylcarnitine(9) [cytosol]
   Genes: SLC25A29

214. (reversible)
   L-carnitine [mitochondria] + tetradecenoylcarnitine(7) [cytosol] → L-carnitine [cytosol] + tetradecenoylcarnitine(7) [mitochondria]
   Genes: SLC22A1

215. MAR02621_EXP_5
   L-carnitine [cytosol] + tetradecenoylcarnitine(9) [mitochondria] → L-carnitine [mitochondria] + tetradecenoylcarnitine(9) [cytosol]
   Genes: SLC22A4

216. (reversible)
   L-carnitine [mitochondria] + tetradecenoylcarnitine(7) [cytosol] → L-carnitine [cytosol] + tetradecenoylcarnitine(7) [mitochondria]
   Genes: SLC25A20

217. MAR02624_EXP_1
   L-carnitine [cytosol] + pentadecanoylcarnitine [mitochondria] → L-carnitine [mitochondria] + pentadecanoylcarnitine [cytosol]
   Genes: SLC22A9

218. (reversible)
   L-carnitine [mitochondria] + tetradecenoylcarnitine(7) [cytosol] → L-carnitine [cytosol] + tetradecenoylcarnitine(7) [mitochondria]
   Genes: SLC25A29

219. MAR02624_EXP_2
   L-carnitine [cytosol] + pentadecanoylcarnitine [mitochondria] → L-carnitine [mitochondria] + pentadecanoylcarnitine [cytosol]
   Genes: SLC22A1

220. (reversible)
   L-carnitine [mitochondria] + tetradecenoylcarnitine(7) [cytosol] → L-carnitine [cytosol] + tetradecenoylcarnitine(7) [mitochondria]
   Genes: SLC22A4

221. MAR02624_EXP_3
   L-carnitine [cytosol] + pentadecanoylcarnitine [mitochondria] → L-carnitine [mitochondria] + pentadecanoylcarnitine [cytosol]
   Genes: SLC25A20

222. (reversible)
   L-carnitine [mitochondria] + tetradecenoylcarnitine(9) [cytosol] → L-carnitine [cytosol] + tetradecenoylcarnitine(9) [mitochondria]
   Genes: SLC22A9

223. MAR02624_EXP_4
   L-carnitine [cytosol] + pentadecanoylcarnitine [mitochondria] → L-carnitine [mitochondria] + pentadecanoylcarnitine [cytosol]
   Genes: SLC25A29

224. (reversible)
   L-carnitine [mitochondria] + tetradecenoylcarnitine(9) [cytosol] → L-carnitine [cytosol] + tetradecenoylcarnitine(9) [mitochondria]
   Genes: SLC22A1

225. MAR02624_EXP_5
   L-carnitine [cytosol] + pentadecanoylcarnitine [mitochondria] → L-carnitine [mitochondria] + pentadecanoylcarnitine [cytosol]
   Genes: SLC22A4

226. (reversible)
   L-carnitine [mitochondria] + tetradecenoylcarnitine(9) [cytosol] → L-carnitine [cytosol] + tetradecenoylcarnitine(9) [mitochondria]
   Genes: SLC25A20

227. MAR02629_EXP_1
   L-carnitine [cytosol] + L-palmitoylcarnitine [mitochondria] → L-carnitine [mitochondria] + L-palmitoylcarnitine [cytosol]
   Genes: SLC22A9

228. (reversible)
   L-carnitine [mitochondria] + tetradecenoylcarnitine(9) [cytosol] → L-carnitine [cytosol] + tetradecenoylcarnitine(9) [mitochondria]
   Genes: SLC25A29

229. MAR02629_EXP_2
   L-carnitine [cytosol] + L-palmitoylcarnitine [mitochondria] → L-carnitine [mitochondria] + L-palmitoylcarnitine [cytosol]
   Genes: SLC22A1